A KEGG organism pathway
Organism: Roseburia intestinalis M50/1 (Prokaryotes > Bacteria > Clostridia > Roseburia)
Derived from the reference map by orthology, which does not show that the pathway is active here.

Genes
  ROI_00610: Ribosomal protein S1 [K02945]
  ROI_21270: SSU ribosomal protein S2P [K02967]
  ROI_14010: SSU ribosomal protein S3P [K02982]
  ROI_14240: SSU ribosomal protein S4P [K02986]
  ROI_14120: SSU ribosomal protein S5P [K02988]
  ROI_33820: SSU ribosomal protein S6P [K02990]
  ROI_14090: Ribosomal protein S8 [K02994]
  ROI_13940: SSU ribosomal protein S10P [K02946]
  ROI_14230: SSU ribosomal protein S11P [K02948]
  ROI_13680: SSU ribosomal protein S12P [K02950]
  ROI_14220: 30S ribosomal protein S13 [K02952]
  ROI_14080: Ribosomal protein S14 [K02954]
  ROI_21730: SSU ribosomal protein S15P [K02956]
  ROI_10610: SSU ribosomal protein S16P [K02959]
  ROI_33840: SSU ribosomal protein S18P [K02963]
  ROI_13990: SSU ribosomal protein S19P [K02965]
  ROI_26560: SSU ribosomal protein S21P [K02970]
  ROI_07580: ribosomal protein L1, bacterial/chloroplast [K02863]
  ROI_13980: LSU ribosomal protein L2P [K02886]
  ROI_13950: LSU ribosomal protein L3P [K02906]
  ROI_13960: LSU ribosomal protein L4P [K02926]
  ROI_07600: LSU ribosomal protein L12P [K02935]
  ROI_33970: LSU ribosomal protein L9P [K02939]
  ROI_07570: LSU ribosomal protein L11P [K02867]
  ROI_16390: LSU ribosomal protein L13P [K02871]
  ROI_14050: LSU ribosomal protein L14P [K02874]
  ROI_14140: LSU ribosomal protein L15P [K02876]
  ROI_14020: LSU ribosomal protein L16P [K02878]
  ROI_14260: LSU ribosomal protein L17P [K02879]
  ROI_14110: LSU ribosomal protein L18P [K02881]
  ROI_10680: ribosomal protein L19, bacterial type [K02884]
  ROI_21560: LSU ribosomal protein L20P [K02887]
  ROI_23290: LSU ribosomal protein L21P [K02888]
  ROI_14000: LSU ribosomal protein L22P [K02890]
  ROI_13970: Ribosomal protein L23 [K02892]
  ROI_14060: LSU ribosomal protein L24P [K02895]
  ROI_23270: LSU ribosomal protein L27P [K02899]
  ROI_23850: LSU ribosomal protein L28P [K02902]
  ROI_14030: LSU ribosomal protein L29P [K02904]
  ROI_14130: LSU ribosomal protein L30P [K02907]
  ROI_17710: LSU ribosomal protein L31P [K02909]
  ROI_10490: ribosomal protein L32 [K02911]
  ROI_07540: LSU ribosomal protein L33P [K02913]
  ROI_32490: LSU ribosomal protein L34P [K02914]
  ROI_21550: LSU ribosomal protein L35P [K02916]
  16S (ROI_R_41950): 16S ribosomal RNA [K01977]
  23S (ROI_R_41940): 23S ribosomal RNA [K01980]

This pathway is Ribosome - Roseburia intestinalis M50/1.
KEGG pathway rim03010
Class: Genetic Information Processing > Translation
